Transport in an organism or community that the file does not name
Subsystem of AAA027L17_SEED_model (celawson87/reverseEcology), a genome-scale metabolic model of an organism or community that the file does not name. It holds 43 reactions and 42 genes.
The model file names no subsystems; reactions are grouped by the subsystem or pathway that their identifiers have in BiGG, VMH, KEGG or MetaCyc, so a group may be only a fragment of its pathway.

1. Dipeptide transport via ABC system (met-ala), EC 3.A.1.5.-
   ATP [cytosol_0] + H2O [cytosol_0] + met-L-ala-L [extracellular_0] → H+ [cytosol_0] + Phosphate [cytosol_0] + ADP [cytosol_0] + met-L-ala-L [cytosol_0]
   Genes: AAA027L17_AnnotatedGenome.CDS.1034 or AAA027L17_AnnotatedGenome.CDS.1604

2. Dipeptide transport via ABC system (ala-leu), EC 3.6.3.23, 3.A.1.5.-
   ATP [cytosol_0] + H2O [cytosol_0] + Ala-Leu [extracellular_0] → H+ [cytosol_0] + Phosphate [cytosol_0] + ADP [cytosol_0] + Ala-Leu [cytosol_0]
   Genes: AAA027L17_AnnotatedGenome.CDS.1034 or AAA027L17_AnnotatedGenome.CDS.1604

3. Gly-Cys ABC transporters, EC 3.A.1.5.-
   ATP [cytosol_0] + Gly-Cys [extracellular_0] + H2O [cytosol_0] → Gly-Cys [cytosol_0] + Phosphate [cytosol_0] + ADP [cytosol_0]
   Genes: AAA027L17_AnnotatedGenome.CDS.1034 or AAA027L17_AnnotatedGenome.CDS.1604

4. Vitamin ABC transport
   ATP [cytosol_0] + H2O [cytosol_0] + Vitamin B12 [extracellular_0] → H+ [cytosol_0] + Phosphate [cytosol_0] + Vitamin B12 [cytosol_0] + ADP [cytosol_0]
   Genes: unknown gene and AAA027L17_AnnotatedGenome.CDS.1448 and AAA027L17_AnnotatedGenome.CDS.1447

5. cytochrome oxidase bd (menaquinol-8: 2 protons)
   2 H+ [cytosol_0] + 0.5 O2 [cytosol_0] + Menaquinol 8 [cytosol_0] → 2 H+ [extracellular_0] + H2O [cytosol_0] + Menaquinone 8 [cytosol_0]
   Genes: (AAA027L17_AnnotatedGenome.CDS.1980 or AAA027L17_AnnotatedGenome.CDS.1979 or AAA027L17_AnnotatedGenome.CDS.1704) or AAA027L17_AnnotatedGenome.CDS.1703

6. Gly-Try ABC transporters, EC 3.A.1.5.-
   ATP [cytosol_0] + H2O [cytosol_0] + Gly-Tyr [extracellular_0] → Phosphate [cytosol_0] + ADP [cytosol_0] + Gly-Tyr [cytosol_0]
   Genes: AAA027L17_AnnotatedGenome.CDS.1034 or AAA027L17_AnnotatedGenome.CDS.1604

7. NADH dehydrogenase (ubiquinone-8 & 3.5 protons), EC 1.6.5.3
   4.5 H+ [cytosol_0] + Ubiquinone-8 [cytosol_0] + NADH [cytosol_0] ⇌ 3.5 H+ [extracellular_0] + Ubiquinol-8 [cytosol_0] + NAD [cytosol_0]
   Genes: (AAA027L17_AnnotatedGenome.CDS.2008 or AAA027L17_AnnotatedGenome.CDS.1994) and (AAA027L17_AnnotatedGenome.CDS.2009 or AAA027L17_AnnotatedGenome.CDS.1995) and (AAA027L17_AnnotatedGenome.CDS.1993 or AAA027L17_AnnotatedGenome.CDS.2007) and (AAA027L17_AnnotatedGenome.CDS.2011 or AAA027L17_AnnotatedGenome.CDS.1997) and AAA027L17_AnnotatedGenome.CDS.1988 and (AAA027L17_AnnotatedGenome.CDS.1991 or AAA027L17_AnnotatedGenome.CDS.2005) and (AAA027L17_AnnotatedGenome.CDS.949 or AAA027L17_AnnotatedGenome.CDS.1985) and (AAA027L17_AnnotatedGenome.CDS.1992 or AAA027L17_AnnotatedGenome.CDS.2006) and (AAA027L17_AnnotatedGenome.CDS.2010 or AAA027L17_AnnotatedGenome.CDS.1996) and AAA027L17_AnnotatedGenome.CDS.1989 and AAA027L17_AnnotatedGenome.CDS.1990 and (AAA027L17_AnnotatedGenome.CDS.1986 or AAA027L17_AnnotatedGenome.CDS.2003) and (AAA027L17_AnnotatedGenome.CDS.1984 or AAA027L17_AnnotatedGenome.CDS.2001) and (AAA027L17_AnnotatedGenome.CDS.1987 or AAA027L17_AnnotatedGenome.CDS.2004)

8. Dipeptide transport via ABC system (cgly), EC 3.6.3.23, 3.A.1.5.-
   ATP [cytosol_0] + H2O [cytosol_0] + Cys-Gly [extracellular_0] → H+ [cytosol_0] + Phosphate [cytosol_0] + ADP [cytosol_0] + Cys-Gly [cytosol_0]
   Genes: AAA027L17_AnnotatedGenome.CDS.1034 or AAA027L17_AnnotatedGenome.CDS.1604

9. Dipeptide transport via ABC system (ala-glu), EC 3.A.1.5.-
   ATP [cytosol_0] + H2O [cytosol_0] + ala-L-glu-L [extracellular_0] → H+ [cytosol_0] + Phosphate [cytosol_0] + ADP [cytosol_0] + ala-L-glu-L [cytosol_0]
   Genes: AAA027L17_AnnotatedGenome.CDS.1034 or AAA027L17_AnnotatedGenome.CDS.1604

10. Dipeptide transport via ABC system (gly-asp), EC 3.6.3.23
   gly-asp-L [extracellular_0] + ATP [cytosol_0] + H2O [cytosol_0] → H+ [cytosol_0] + gly-asp-L [cytosol_0] + Phosphate [cytosol_0] + ADP [cytosol_0]
   Genes: AAA027L17_AnnotatedGenome.CDS.1034 or AAA027L17_AnnotatedGenome.CDS.1604

11. cytochrome oxidase bo3 (ubiquinol-8: 2.5 protons)
   2.5 H+ [cytosol_0] + Ubiquinol-8 [cytosol_0] + 0.5 O2 [cytosol_0] → 2.5 H+ [extracellular_0] + H2O [cytosol_0] + Ubiquinone-8 [cytosol_0]
   Genes: unknown genes and AAA027L17_AnnotatedGenome.CDS.1703 and (AAA027L17_AnnotatedGenome.CDS.1980 or AAA027L17_AnnotatedGenome.CDS.1979 or AAA027L17_AnnotatedGenome.CDS.1704) and unknown gene

12. cytochrome-c oxidase (H+/e- = 2), EC 1.9.3.1
   6 H+ [cytosol_0] + 2 Cytochrome c2+ [cytosol_0] + 0.5 O2 [cytosol_0] ⇌ 4 H+ [extracellular_0] + H2O [cytosol_0] + 2 Cytochrome c3+ [cytosol_0]
   Genes: unknown gene and (AAA027L17_AnnotatedGenome.CDS.1891 or AAA027L17_AnnotatedGenome.CDS.1889) and AAA027L17_AnnotatedGenome.CDS.1888 and AAA027L17_AnnotatedGenome.CDS.1887

13. Dipeptide transport via ABC system (ala-his), EC 3.6.3.23, 3.A.1.5.-
   ATP [cytosol_0] + H2O [cytosol_0] + Ala-His [extracellular_0] → H+ [cytosol_0] + Phosphate [cytosol_0] + Ala-His [cytosol_0] + ADP [cytosol_0]
   Genes: AAA027L17_AnnotatedGenome.CDS.1034 or AAA027L17_AnnotatedGenome.CDS.1604

14. Gly-Leu ABC transporters, EC 3.A.1.5.-
   ATP [cytosol_0] + Gly-Leu [extracellular_0] + H2O [cytosol_0] → Gly-Leu [cytosol_0] + Phosphate [cytosol_0] + ADP [cytosol_0]
   Genes: AAA027L17_AnnotatedGenome.CDS.1034 or AAA027L17_AnnotatedGenome.CDS.1604

15. Dipeptide transport via ABC system (ala-asp), EC 3.6.3.23, 3.A.1.5.-
   ATP [cytosol_0] + H2O [cytosol_0] + ala-L-asp-L [extracellular_0] → H+ [cytosol_0] + Phosphate [cytosol_0] + ADP [cytosol_0] + ala-L-asp-L [cytosol_0]
   Genes: AAA027L17_AnnotatedGenome.CDS.1034 or AAA027L17_AnnotatedGenome.CDS.1604

16. Dipeptide transport via ABC system (ala-gln), EC 3.6.3.23, 3.A.1.5.-
   ATP [cytosol_0] + H2O [cytosol_0] + Ala-Gln [extracellular_0] → H+ [cytosol_0] + Phosphate [cytosol_0] + ADP [cytosol_0] + Ala-Gln [cytosol_0]
   Genes: AAA027L17_AnnotatedGenome.CDS.1034 or AAA027L17_AnnotatedGenome.CDS.1604

17. Ammonia transport via diffusion
   NH3 [extracellular_0] ⇌ NH3 [cytosol_0]
   Genes: AAA027L17_AnnotatedGenome.CDS.1724

18. iron (II) transport via ABC system
   ATP [cytosol_0] + H2O [cytosol_0] + Fe2+ [extracellular_0] → H+ [cytosol_0] + Phosphate [cytosol_0] + Fe2+ [cytosol_0] + ADP [cytosol_0]
   Genes: unknown gene

19. chlorideion transport out via diffusion
   Cl- [extracellular_0] ⇌ Cl- [cytosol_0]
   Genes: AAA027L17_AnnotatedGenome.CDS.1773

20. Dipeptide transport via ABC system (gly-glu)
   ATP [cytosol_0] + H2O [cytosol_0] + gly-glu-L [extracellular_0] → H+ [cytosol_0] + Phosphate [cytosol_0] + gly-glu-L [cytosol_0] + ADP [cytosol_0]
   Genes: AAA027L17_AnnotatedGenome.CDS.1034 or AAA027L17_AnnotatedGenome.CDS.1604

21. Dipeptide transport via ABC system (gly-gln), EC 3.6.3.23, 3.A.1.5.-
   ATP [cytosol_0] + H2O [cytosol_0] + Gly-Gln [extracellular_0] → H+ [cytosol_0] + Phosphate [cytosol_0] + ADP [cytosol_0] + Gly-Gln [cytosol_0]
   Genes: AAA027L17_AnnotatedGenome.CDS.1034 or AAA027L17_AnnotatedGenome.CDS.1604

22. Dipeptide transport via ABC system (gly-asn), EC 3.A.1.5.-
   gly-asn-L [extracellular_0] + ATP [cytosol_0] + H2O [cytosol_0] → H+ [cytosol_0] + gly-asn-L [cytosol_0] + Phosphate [cytosol_0] + ADP [cytosol_0]
   Genes: AAA027L17_AnnotatedGenome.CDS.1034 or AAA027L17_AnnotatedGenome.CDS.1604

23. cadmium transport out via ABC system, EC 3.6.3.3, 3.6.3.46, 3.A.3.-.-
   ATP [cytosol_0] + H2O [cytosol_0] + Cd2+ [cytosol_0] → H+ [cytosol_0] + Phosphate [cytosol_0] + Cd2+ [extracellular_0] + ADP [cytosol_0]
   Genes: AAA027L17_AnnotatedGenome.CDS.2081 or AAA027L17_AnnotatedGenome.CDS.1073

24. Mercury (Hg+2) ABC transporter
   ATP [cytosol_0] + H2O [cytosol_0] + Hg2+ [cytosol_0] → H+ [cytosol_0] + Phosphate [cytosol_0] + ADP [cytosol_0] + Hg2+ [extracellular_0]
   Genes: AAA027L17_AnnotatedGenome.CDS.2081 or AAA027L17_AnnotatedGenome.CDS.1073

25. sulfate transport in via proton symport, EC 2.A.53.-.-
   H+ [extracellular_0] + Sulfate [extracellular_0] ⇌ H+ [cytosol_0] + Sulfate [cytosol_0]
   Genes: unknown gene

26. Dipeptide transport via ABC system (ala-gly), EC 3.6.3.23, 3.A.1.5.-
   ATP [cytosol_0] + H2O [cytosol_0] + L-alanylglycine [extracellular_0] → H+ [cytosol_0] + Phosphate [cytosol_0] + L-alanylglycine [cytosol_0] + ADP [cytosol_0]
   Genes: AAA027L17_AnnotatedGenome.CDS.1034 or AAA027L17_AnnotatedGenome.CDS.1604

27. Cob(1)alamin transport via ABC system, EC 3.6.3.33
   ATP [cytosol_0] + H2O [cytosol_0] + Cbl [extracellular_0] → H+ [cytosol_0] + Phosphate [cytosol_0] + Cbl [cytosol_0] + ADP [cytosol_0]
   Genes: unknown genes and AAA027L17_AnnotatedGenome.CDS.1448 and AAA027L17_AnnotatedGenome.CDS.1447

28. Dipeptide transport via ABC system (gly-met), EC 3.6.3.23, 3.A.1.5.-
   ATP [cytosol_0] + Gly-Met [extracellular_0] + H2O [cytosol_0] → H+ [cytosol_0] + Gly-Met [cytosol_0] + Phosphate [cytosol_0] + ADP [cytosol_0]
   Genes: AAA027L17_AnnotatedGenome.CDS.1034 or AAA027L17_AnnotatedGenome.CDS.1604

29. Lead (Pb+2) ABC transporter
   ATP [cytosol_0] + H2O [cytosol_0] + Pb [cytosol_0] → H+ [cytosol_0] + Phosphate [cytosol_0] + ADP [cytosol_0] + Pb [extracellular_0]
   Genes: AAA027L17_AnnotatedGenome.CDS.2081 or AAA027L17_AnnotatedGenome.CDS.1073

30. cobalt transport in/out via permease (no H+)
   Co2+ [cytosol_0] ⇌ Co2+ [extracellular_0]
   Genes: AAA027L17_AnnotatedGenome.CDS.1944

31. Gly-Phe ABC transporters, EC 3.A.1.5.-
   Gly-Phe [extracellular_0] + ATP [cytosol_0] + H2O [cytosol_0] → Gly-Phe [cytosol_0] + Phosphate [cytosol_0] + ADP [cytosol_0]
   Genes: AAA027L17_AnnotatedGenome.CDS.1034 or AAA027L17_AnnotatedGenome.CDS.1604

32. Urea transport via facilitate diffusion
   Urea [extracellular_0] ⇌ Urea [cytosol_0]
   Genes: unknown gene

33. Cobalamin uptake in via ABC transport, EC 3.6.3.33
   ATP [cytosol_0] + H2O [cytosol_0] + Vitamin B12r [extracellular_0] → H+ [cytosol_0] + Phosphate [cytosol_0] + Vitamin B12r [cytosol_0] + ADP [cytosol_0]
   Genes: unknown gene and AAA027L17_AnnotatedGenome.CDS.1448 and AAA027L17_AnnotatedGenome.CDS.1447

34. Dipeptide transport via ABC system (ala-thr), EC 3.A.1.5.-
   ATP [cytosol_0] + H2O [cytosol_0] + ala-L-Thr-L [extracellular_0] → H+ [cytosol_0] + Phosphate [cytosol_0] + ala-L-Thr-L [cytosol_0] + ADP [cytosol_0]
   Genes: AAA027L17_AnnotatedGenome.CDS.1034 or AAA027L17_AnnotatedGenome.CDS.1604

35. Dipeptide transport via ABC system (gly-pro-L), EC 3.A.1.5.-
   ATP [cytosol_0] + gly-pro-L [extracellular_0] + H2O [cytosol_0] → H+ [cytosol_0] + gly-pro-L [cytosol_0] + Phosphate [cytosol_0] + ADP [cytosol_0]
   Genes: AAA027L17_AnnotatedGenome.CDS.1034 or AAA027L17_AnnotatedGenome.CDS.1604

36. Fe3+-ABC transport, EC 3.6.3.30, 7.2.2.e
   fe3 [extracellular_0] + ATP [cytosol_0] + H2O [cytosol_0] → fe3 [cytosol_0] + H+ [cytosol_0] + Phosphate [cytosol_0] + ADP [cytosol_0]
   Genes: unknown gene

37. H2Ot5
   H2O [cytosol_0] → H2O [extracellular_0]
   Genes: unknown gene

38. CO2 transport via diffusion
   CO2 [extracellular_0] ⇌ CO2 [cytosol_0]
   Genes: unknown gene

39. O2 transport via diffusion
   O2 [extracellular_0] ⇌ O2 [cytosol_0]
   Genes: unknown gene

40. magnesium transport in/out via permease (no H+), EC 1.A.35.-.-
   Mg [cytosol_0] ⇌ Mg [extracellular_0]
   Genes: AAA027L17_AnnotatedGenome.CDS.1944

41. magnesium transport via ABC system, EC 3.6.3.2, 7.2.2.m
   ATP [cytosol_0] + H2O [cytosol_0] + Mg [extracellular_0] → H+ [cytosol_0] + Phosphate [cytosol_0] + ADP [cytosol_0] + Mg [cytosol_0]
   Genes: unknown gene

42. Copper transport via ABC system
   Cu2+ [extracellular_0] + ATP [cytosol_0] + H2O [cytosol_0] → Cu2+ [cytosol_0] + H+ [cytosol_0] + Phosphate [cytosol_0] + ADP [cytosol_0]
   Genes: AAA027L17_AnnotatedGenome.CDS.2081 or AAA027L17_AnnotatedGenome.CDS.1073

43. Copper export via ATPase, EC 3.6.3.-, 3.6.3.4, 3.A.3.-.-
   Cu2+ [cytosol_0] + ATP [cytosol_0] + H2O [cytosol_0] → Cu2+ [extracellular_0] + H+ [cytosol_0] + Phosphate [cytosol_0] + ADP [cytosol_0]
   Genes: AAA027L17_AnnotatedGenome.CDS.2081 or AAA027L17_AnnotatedGenome.CDS.1073

Genes: AAA027L17_AnnotatedGenome.CDS.1034, AAA027L17_AnnotatedGenome.CDS.1604, AAA027L17_AnnotatedGenome.CDS.1944, AAA027L17_AnnotatedGenome.CDS.1448, AAA027L17_AnnotatedGenome.CDS.1447, AAA027L17_AnnotatedGenome.CDS.1980, AAA027L17_AnnotatedGenome.CDS.1979, AAA027L17_AnnotatedGenome.CDS.1704, AAA027L17_AnnotatedGenome.CDS.1703, AAA027L17_AnnotatedGenome.CDS.2008, AAA027L17_AnnotatedGenome.CDS.1994, AAA027L17_AnnotatedGenome.CDS.2009, AAA027L17_AnnotatedGenome.CDS.1995, AAA027L17_AnnotatedGenome.CDS.1993, AAA027L17_AnnotatedGenome.CDS.2007, AAA027L17_AnnotatedGenome.CDS.2011, AAA027L17_AnnotatedGenome.CDS.1997, AAA027L17_AnnotatedGenome.CDS.1988, AAA027L17_AnnotatedGenome.CDS.1991, AAA027L17_AnnotatedGenome.CDS.2005, AAA027L17_AnnotatedGenome.CDS.949, AAA027L17_AnnotatedGenome.CDS.1985, AAA027L17_AnnotatedGenome.CDS.1992, AAA027L17_AnnotatedGenome.CDS.2006, AAA027L17_AnnotatedGenome.CDS.2010, AAA027L17_AnnotatedGenome.CDS.1996, AAA027L17_AnnotatedGenome.CDS.1989, AAA027L17_AnnotatedGenome.CDS.1990, AAA027L17_AnnotatedGenome.CDS.1986, AAA027L17_AnnotatedGenome.CDS.2003, AAA027L17_AnnotatedGenome.CDS.1984, AAA027L17_AnnotatedGenome.CDS.2001, AAA027L17_AnnotatedGenome.CDS.1987, AAA027L17_AnnotatedGenome.CDS.2004, AAA027L17_AnnotatedGenome.CDS.1891, AAA027L17_AnnotatedGenome.CDS.1889, AAA027L17_AnnotatedGenome.CDS.1888, AAA027L17_AnnotatedGenome.CDS.1887, AAA027L17_AnnotatedGenome.CDS.1724, AAA027L17_AnnotatedGenome.CDS.1773, AAA027L17_AnnotatedGenome.CDS.2081, AAA027L17_AnnotatedGenome.CDS.1073